Biosynthesis of cofactors - Streptomyces sp. S8
KEGG pathway strx01240
Organism: Streptomyces sp. S8 (Prokaryotes > Bacteria > Actinomycetota > Streptomyces)
Genes are placed on KEGG's reference pathway by orthology. The organism may not use every step.
Only part of this genome's gene assignments is listed here.
Class: Pathway map

Reactions
  Cobalt-precorrin 8 <=> Cobyrinate (R05814, EC 5.4.99.60). Catalysed by precorrin-8X/cobalt-precorrin-8 methylmutase: cobH (A6E92_14825).
  Precorrin 8X <=> Hydrogenobyrinate (R05177, EC 5.4.99.61). Catalysed by precorrin-8X/cobalt-precorrin-8 methylmutase: cobH.
  L-Glutamine => Carbamoyl phosphate. 2 ATP + L-Glutamine + HCO3- + H2O <=> 2 ADP + Orthophosphate + L-Glutamate + Carbamoyl phosphate (R00575, EC 6.3.5.5). Catalysed by carbamoyl-phosphate synthase large subunit: carB (A6E92_06030), carB (A6E92_27775).
  (2S)-Lactyl-2-diphospho-5'-guanosine + 7,8-Didemethyl-8-hydroxy-5-deazariboflavin => Coenzyme F420-0. 7,8-Didemethyl-8-hydroxy-5-deazariboflavin + (2S)-Lactyl-2-diphospho-5'-guanosine <=> Coenzyme F420-0 + GMP (R09398, EC 2.7.8.28). Catalysed by LPPG:FO 2-phospho-L-lactate transferase: A6E92_20015.
  D-Ribose 5-phosphate + D-Glyceraldehyde 3-phosphate + L-Glutamine => Pyridoxal phosphate. D-Ribose 5-phosphate + D-Glyceraldehyde 3-phosphate + L-Glutamine <=> Pyridoxal phosphate + L-Glutamate + 3 H2O + Orthophosphate (R10089, EC 4.3.3.6). Catalysed by pyridoxal 5'-phosphate synthase pdxS subunit: A6E92_27580.
  NAD+ => NADP+. ATP + NAD+ <=> ADP + NADP+ (R00104, EC 2.7.1.23). Catalysed by NAD+ kinase: ppnK (A6E92_26080).
